One subsystem of The Consensus Genome-Scale Metabolic Model of Yeast (cltorrealba/DC_dFBA_Zenteno), a genome-scale metabolic model of Saccharomyces cerevisiae S288C: 17 reactions and 25 genes.

reaction | equation | compartment | EC | gene rule | PMID
5-aminolevulinate synthase | H+ + L-glycine + succinyl-CoA → 5-aminolevulinate + CO2 + CoA | mitochondrion | 2.3.1.37 | HEM1 [YDR232W] | -
porphobilinogen synthase | 2 5-aminolevulinate → H+ + 2 H2O + porphobilinogen | cytoplasm | 4.2.1.24 | HEM2 [YGL040C] | -
hydroxymethylbilane synthase | H2O + 4 porphobilinogen → 4 ammonium + preuroporphyrinogen | cytoplasm | 2.5.1.61 | HEM3 [YDL205C] | -
uroporphyrinogen-III synthase | preuroporphyrinogen → H2O + uroporphyrinogen III | cytoplasm | 4.2.1.75 | HEM4 [YOR278W] | -
uroporphyrinogen decarboxylase (uroporphyrinogen III) | 4 H+ + uroporphyrinogen III → 4 CO2 + coproporphyrinogen III | cytoplasm | 4.1.1.37 | HEM12 [YDR047W] | -
coproporphyrinogen oxidase (O2 required) | coproporphyrinogen III + 2 H+ + oxygen → 2 CO2 + 2 H2O + protoporphyrinogen | cytoplasm | 1.3.3.3 | HEM13 [YDR044W] | -
uroporphyrinogen methyltransferase | 2 S-adenosyl-L-methionine + uroporphyrinogen III → H+ + precorrin-2 + 2 S-adenosyl-L-homocysteine | cytoplasm | 2.1.1.107 | MET1 [YKR069W] | -
sirohydrochlorin dehydrogenase | NAD + precorrin-2 → 2 H+ + NADH + sirohydrochlorin | cytoplasm | 1.3.1.76, 4.99.1.4 | MET8 [YBR213W] | 11980703
sirohydrochlorin ferrochetalase | iron(2+) + sirohydrochlorin → 2 H+ + siroheme | cytoplasm | 1.3.1.76, 4.99.1.4 | MET8 [YBR213W] | 11980703
protoporphyrinogen oxidase | 3 oxygen + 2 protoporphyrinogen → 6 H2O + 2 protoporphyrin | mitochondrion | 1.3.3.4 | HEM14 [YER014W] | -
ferrochelatase | iron(2+) + protoporphyrin → ferroheme b + 2 H+ | mitochondrion | 4.99.1.1 | HEM15 [YOR176W] | -
Heme O synthase | farnesyl diphosphate + ferroheme b + H2O → diphosphate + heme o | mitochondrion | 2.5.1.- | COX10 [YPL172C] | 11788607
heme O monooxygenase | heme o + NADH + oxygen → H2O + heme a + NAD | mitochondrion | 1.18.1.6 | COX15 [YER141W] or (ARH1 [YDR376W] and YAH1 [YPL252C]) | 11788607
Cytochrome c apocytochrome-c-lyase | Cytochrome c ⇌ ferroheme b + Apocytochrome c | mitochondrion | 4.4.1.17, 4.4.1.- | CYC3 [YAL039C] or CYT2 [YKL087C] | -
Fe(II):oxygen oxidoreductase; Fe2+:oxygen oxidoreductase | 4 H+ + 4 iron(2+) + oxygen ⇌ 2 H2O + 4 iron(3+) | mitochondrion | 1.16.3.1 | YFH1 [YDL120W] | -
Fe(II):NADP+ oxidoreductase | NADPH [cytoplasm] + 2 iron(3+) [extracellular] ⇌ H+ [cytoplasm] + 2 iron(2+) [cytoplasm] + NADP(+) [cytoplasm] | several | 1.16.1.7 | FRE8 [YLR047C] or FRE2 [YKL220C] or FRE1 [YLR214W] or FRE4 [YNR060W] or FRE7 [YOL152W] or FRE3 [YOR381W] or FRE5 [YOR384W] | -
Fe(II):NADP+ oxidoreductase | NADPH [cytoplasm] + 2 iron(3+) [vacuole] ⇌ H+ [cytoplasm] + 2 iron(2+) [cytoplasm] + NADP(+) [cytoplasm] | several | 1.16.1.7 | FRE6 [YLL051C] | -

Subsystem: Porphyrin and chlorophyll metabolism